One subsystem of cv_C_griseus (natJimenez/eukaryo_methods), a genome-scale metabolic model of an organism or community that the file does not name: 260 reactions and 125 genes (part 1 of 2).
The model file names no subsystems; reactions are grouped by the subsystem or pathway that their identifiers have in BiGG, VMH, KEGG or MetaCyc, so a group may be only a fragment of its pathway.

reaction | equation | compartment | EC | gene rule | PMID
1,2 diacylglycerol transport via flipping (periplasm to cytoplasm, n-C14:1) | 1,2-Diacyl-sn-glycerol (ditetradec-7-enoyl, n-C14:1) [periplasm] -> 1,2-Diacyl-sn-glycerol (ditetradec-7-enoyl, n-C14:1) [cytosol] | several | - | - | -
Assumed Passive Diffusion into Extracellular Space | (R)-Propane-1,2-diol [cytosol] <-> (R)-Propane-1,2-diol [extracellular space] | several | - | - | -
2-Acyl-sn-glycero-3-phosphoethanolamine (n-C12:0) transporter via facilitated diffusion (periplasm) | 2-Acyl-sn-glycero-3-phosphoethanolamine (n-C12:0) [periplasm] -> 2-Acyl-sn-glycero-3-phosphoethanolamine (n-C12:0) [cytosol] | several | - | - | -
2-Acyl-sn-glycero-3-phosphoethanolamine (n-C14:1) transporter via facilitated diffusion (periplasm) | 2-Acyl-sn-glycero-3-phosphoethanolamine (n-C14:1) [periplasm] -> 2-Acyl-sn-glycero-3-phosphoethanolamine (n-C14:1) [cytosol] | several | - | - | -
2-Acyl-sn-glycero-3-phosphoethanolamine (n-C16:1) transporter via facilitated diffusion (periplasm) | 2-Acyl-sn-glycero-3-phosphoethanolamine (n-C16:1) [periplasm] -> 2-Acyl-sn-glycero-3-phosphoethanolamine (n-C16:1) [cytosol] | several | - | - | -
2-Acyl-sn-glycero-3-phosphoglycerol (n-C12:0) transporter via facilitated diffusion (periplasm) | 2-Acyl-sn-glycero-3-phosphoglycerol (n-C12:0) [periplasm] -> 2-Acyl-sn-glycero-3-phosphoglycerol (n-C12:0) [cytosol] | several | - | - | -
2-Acyl-sn-glycero-3-phosphoglycerol (n-C14:0) transporter via facilitated diffusion (periplasm) | 2-Acyl-sn-glycero-3-phosphoglycerol (n-C14:0) [periplasm] -> 2-Acyl-sn-glycero-3-phosphoglycerol (n-C14:0) [cytosol] | several | - | - | -
2-Acyl-sn-glycero-3-phosphoglycerol (n-C14:1) transporter via facilitated diffusion (periplasm) | 2-Acyl-sn-glycero-3-phosphoglycerol (n-C14:1) [periplasm] -> 2-Acyl-sn-glycero-3-phosphoglycerol (n-C14:1) [cytosol] | several | - | - | -
2-Acyl-sn-glycero-3-phosphoglycerol (n-C16:0) transporter via facilitated diffusion (periplasm) | 2-Acyl-sn-glycero-3-phosphoglycerol (n-C16:0) [periplasm] -> 2-Acyl-sn-glycero-3-phosphoglycerol (n-C16:0) [cytosol] | several | - | - | -
2-Acyl-sn-glycero-3-phosphoglycerol (n-C16:1) transporter via facilitated diffusion (periplasm) | 2-Acyl-sn-glycero-3-phosphoglycerol (n-C16:1) [periplasm] -> 2-Acyl-sn-glycero-3-phosphoglycerol (n-C16:1) [cytosol] | several | - | - | -
2-Acyl-sn-glycero-3-phosphoglycerol (n-C18:0) transporter via facilitated diffusion (periplasm) | 2-Acyl-sn-glycero-3-phosphoglycerol (n-C18:0) [periplasm] -> 2-Acyl-sn-glycero-3-phosphoglycerol (n-C18:0) [cytosol] | several | - | - | -
2-Acyl-sn-glycero-3-phosphoglycerol (n-C18:1) transporter via facilitated diffusion (periplasm) | 2-Acyl-sn-glycero-3-phosphoglycerol (n-C18:1) [periplasm] -> 2-Acyl-sn-glycero-3-phosphoglycerol (n-C18:1) [cytosol] | several | - | - | -
2-Oxobutanoate transport (transport mechanism unknown - evidence from biolog data) | 2-Oxobutanoate [extracellular space] <-> 2-Oxobutanoate [cytosol] | several | - | - | -
2 Phosphoglycolate transport inout via proton symport | 2-Phosphoglycolate [extracellular space] + H+ [extracellular space] <-> 2-Phosphoglycolate [cytosol] + H+ [cytosol] | several | - | - | -
3 4 Dihydroxy L phenylalanine transport | 3,4-Dihydroxy-L-phenylalanine [extracellular space] <-> 3,4-Dihydroxy-L-phenylalanine [periplasm] | several | - | - | -
3 4 Dihydroxy L phenylalanine transport | 3,4-Dihydroxy-L-phenylalanine [periplasm] + H+ [periplasm] -> 3,4-Dihydroxy-L-phenylalanine [cytosol] + H+ [cytosol] | several | - | - | -
3GMP transport via diffusion (extracellular to cytoplasm) | Guanosine 3 phosphate [extracellular space] <-> Guanosine 3 phosphate [cytosol] | several | - | - | -
Tripeptide (LalaDgluMdap) transport via ABC system (periplasm) | L-alanine-D-glutamate-meso-2,6-diaminoheptanedioate [periplasm] + ATP [cytosol] + H2O [cytosol] -> L-alanine-D-glutamate-meso-2,6-diaminoheptanedioate [cytosol] + ADP [cytosol] + H+ [cytosol] + Phosphate [cytosol] | several | - | - | -
Trans-4-Hydroxy-L-proline transport (transport mechanism unknown - evidence from biolog data) | Trans 4 Hydroxy L proline [extracellular space] <-> Trans 4 Hydroxy L proline [cytosol] | several | - | - | -
LalaDgluMdapDala (pentapeptide) transport via diffusion (extracellular to periplasm) | L-alanine-D-glutamate-meso-2,6-diaminoheptanedioate-D-alanine [extracellular space] <-> L-alanine-D-glutamate-meso-2,6-diaminoheptanedioate-D-alanine [periplasm] | several | - | - | -
L arabinitol transport via passive diffusion | L Arabinitol [extracellular space] <-> L Arabinitol [cytosol] | several | - | - | -
Acetoacetate transport via proton symport | Acetoacetate [extracellular space] + H+ [extracellular space] -> Acetoacetate [cytosol] + H+ [cytosol] | several | - | EGV94337_1 or EGV97641_1 or EGW03299_1 or EGW05427_1 or EGW06288_1 | -
Acetaldehyde reversible transport | Acetaldehyde [extracellular space] <-> Acetaldehyde [cytosol] | several | - | none (spontaneous) | -
N-Acetyl-D-glucosamine 1-phosphate transport (transport mechanism unknown - evidence from biolog data) | N-Acetyl-D-glucosamine 1-phosphate [extracellular space] <-> N-Acetyl-D-glucosamine 1-phosphate [cytosol] | several | - | - | -
N-acetylmuramate transport via diffusion (extracellular to periplasm) | N-Acetylmuramate [extracellular space] -> N-Acetylmuramate [periplasm] | several | - | - | -
N-acetylmuramate transport via PEP:Pyr PTS (periplasm) | N-Acetylmuramate [periplasm] + Phosphoenolpyruvate [cytosol] -> N-acetylmuramate 6-phosphate [cytosol] + Pyruvate [cytosol] | several | - | - | -
Acetate reversible transport via proton symport | Acetate [extracellular space] + H+ [extracellular space] -> Acetate [cytosol] + H+ [cytosol] | several | - | EGV94337_1 or EGV97641_1 or EGW02474_1 or EGW05427_1 or EGW06288_1 | -
L alanine reversible transport via proton symport | L-Alanine [extracellular space] + H+ [extracellular space] -> L-Alanine [cytosol] + H+ [cytosol] | several | - | EGW08829_1 or EGW08830_1 or EGW08831_1 | -
Alanine-Sodium symporter | L-Alanine [extracellular space] + Sodium [extracellular space] -> L-Alanine [cytosol] + Sodium [cytosol] | several | - | EGV93355_1 or EGV95185_1 or EGV95189_1 or EGV95191_1 or EGV99926_1 or EGW01754_1 or EGW07533_1 or EGW07534_1 or EGW08102_1 or EGW09599_1 or EGW10894_1 | -
L arabinoase extracellular transport | L-Arabinose [extracellular space] <-> L-Arabinose [cytosol] | several | - | - | -
Arginineornithine antiporter | L-Arginine [extracellular space] + L Ornithine [cytosol] <-> L-Arginine [cytosol] + L Ornithine [extracellular space] | several | - | - | -
Arginine/ornithine antiporter | L-Arginine [extracellular space] + Ornithine [cytosol] <-> L-Arginine [cytosol] + Ornithine [extracellular space] | several | - | EGW04475_1 and EGW10095_1 | -
ARGtiDF | L-Arginine [extracellular space] <-> L-Arginine [cytosol] | several | - | EGV93355_1 or EGV95053_1 or EGV95185_1 or EGV99926_1 or EGW05099_1 or EGW09599_1 | -
Ornithine transport via diffusion | Ornithine [extracellular space] <-> Ornithine [cytosol] | several | - | EGV93355_1 or EGV95053_1 or EGV99926_1 or EGW05099_1 or EGW09599_1 | -
L-arginine transport via diffusion (extracellular to periplasm) | L-Arginine [extracellular space] <-> L-Arginine [periplasm] | several | - | - | -
L-arginine transport via ABC system (periplasm) | L-Arginine [periplasm] + ATP [cytosol] + H2O [cytosol] -> ADP [cytosol] + L-Arginine [cytosol] + H+ [cytosol] + Phosphate [cytosol] | several | 3.6.3.21 | EGW05688_1 | -
L-asparagine transport in via sodium symport | L-Asparagine [extracellular space] + Sodium [extracellular space] -> L-Asparagine [cytosol] + Sodium [cytosol] | several | - | EGV95185_1 or EGV95189_1 or EGV95191_1 or EGW01754_1 or EGW07533_1 or EGW07534_1 or EGW08102_1 or EGW10894_1 | -
Biliverdin transport via diffusion  extracellular to periplasm | Biliverdin cytosol [extracellular space] <-> Biliverdin cytosol [periplasm] | several | - | - | -
Biliverdin transport via diffusion  periplasm to cytoplasm | Biliverdin cytosol [periplasm] <-> Biliverdin cytosol [cytosol] | several | - | - | -
Benzoate transport (diffusion) | Benzoate [extracellular space] <-> Benzoate [cytosol] | several | - | none (spontaneous) | -
L Carnosine transport via diffusion  extracellular to periplasm | L-Carnosine [extracellular space] <-> L-Carnosine [periplasm] | several | - | - | -
Carnosine transport via ABC system  periplasm | ATP [cytosol] + L-Carnosine [periplasm] + H2O [cytosol] -> ADP [cytosol] + L-Carnosine [cytosol] + H+ [cytosol] + Phosphate [cytosol] | several | - | - | -
L-Cysteinylglycine transport via diffusion (extracellular to periplasm) | Cys Gly [extracellular space] <-> Cys Gly [periplasm] | several | - | - | -
Choline sulfate transport in via ABC system | ATP [cytosol] + Choline sulfate [extracellular space] + H2O [cytosol] -> ADP [cytosol] + Choline sulfate [cytosol] + H+ [cytosol] + Phosphate [cytosol] | several | - | - | -
Citrate transport in via Mn complex | Citrate [extracellular space] + H+ [extracellular space] + Manganese [extracellular space] -> Citrate [cytosol] + H+ [cytosol] + Manganese [cytosol] | several | - | - | -
Manganese (Mn+2) transport out via proton antiport (periplasm) | H+ [periplasm] + Manganese [cytosol] -> H+ [cytosol] + Manganese [periplasm] | several | - | EGV92543_1 or EGV97547_1 or EGW10200_1 | -
Manganese transport in via permease (no H+) | Manganese [periplasm] -> Manganese [cytosol] | several | - | EGV92393_1 | -
Manganese (Mn+2) transport via diffusion (extracellular to periplasm) | Manganese [extracellular space] <-> Manganese [periplasm] | several | - | - | -
CMCBTFL | Carboxymycobactin T (R=8 carbon, final carbon is carboxyl group) [cytosol] + Iron (Fe3+) [extracellular space] -> Iron(III) chelated carboxymycobactin T (R=8 carbon, final carbon is carboxyl group) [cytosol] | several | - | EGV95162_1 | -
CO2 transporter via diffusion | CO2 [extracellular space] <-> CO2 [cytosol] | several | - | EGW05192_1 (can also be spontaneous) | -
CO2 transport via diffusion (extracellular to periplasm) | CO2 [extracellular space] <-> CO2 [periplasm] | several | - | none (spontaneous) | -
CO2 transporter via diffusion (periplasm) | CO2 [periplasm] <-> CO2 [cytosol] | several | - | none (spontaneous) | -
COAt | CoA [extracellular space] <-> CoA [cytosol] | several | - | - | -
Cytosine transport in via proton symport | Cytosine [extracellular space] + H+ [extracellular space] -> Cytosine [cytosol] + H+ [cytosol] | several | - | - | -
Cyanide transport via diffusion (extracellular to periplasm) | Hydrogen cyanide [extracellular space] <-> Hydrogen cyanide [periplasm] | several | - | - | -
Cyanate transport via proton symport  periplasm | Hydrogen cyanide [periplasm] + H+ [periplasm] -> Hydrogen cyanide [cytosol] + H+ [cytosol] | several | - | - | -
L-cysteine transport via diffusion (extracellular to cytosol) | L-Cysteine [extracellular space] <-> L-Cysteine [cytosol] | several | - | EGW09626_1 | -
L-cysteine transport via diffusion (extracellular to periplasm) | L-Cysteine [extracellular space] <-> L-Cysteine [periplasm] | several | - | - | -
L-cysteine uptake via ABC system (periplasm) | ATP [cytosol] + L-Cysteine [periplasm] + H2O [cytosol] -> ADP [cytosol] + L-Cysteine [cytosol] + H+ [cytosol] + Phosphate [cytosol] | several | 3.6.3.21 | EGW09653_1 | -
Cytochrome oxidase bo3 (ubiquinol-8: 4 protons) (periplasm) | 4 H+ [cytosol] + 0.5 O2 [cytosol] + Ubiquinol-8 [cytosol] -> H2O [cytosol] + 4 H+ [periplasm] + Ubiquinone-8 [cytosol] | several | - | - | -
Cytidine transport in via sodium symport | Cytidine [extracellular space] + Sodium [extracellular space] -> Cytidine [cytosol] + Sodium [cytosol] | several | - | EGV93666_1 or EGW08315_1 | -
Major Facilitator(MFS) TCDB:2.A.1.14.6 | Chloride [extracellular space] <-> Chloride [cytosol] | several | - | - | -
MNXR155471 | Diacetylchitobiose [extracellular space] + Phosphoenolpyruvate [cytosol] -> Diacetylchitobiose-6-phosphate [cytosol] + Pyruvate [cytosol] | several | - | - | -
D-alanine transport via ABC peptide transporter | D-Alanine [periplasm] + ATP [cytosol] + H2O [cytosol] -> ADP [cytosol] + D-Alanine [cytosol] + H+ [cytosol] + Phosphate [cytosol] | several | - | - | -
D-alanine transport via proton symport | D-Alanine [extracellular space] + H+ [extracellular space] -> D-Alanine [cytosol] + H+ [cytosol] | several | - | EGW08829_1 or EGW08830_1 or EGW08831_1 | -
Decanoate transport via diffusion (extracellular to periplasm) | Decanoate (n-C10:0) [extracellular space] <-> Decanoate (n-C10:0) [periplasm] | several | - | - | -
Fatty-acid-CoA ligase (decanoate transport via vectoral Co-A coupling) | ATP [cytosol] + CoA [cytosol] + Decanoate (n-C10:0) [periplasm] + H+ [periplasm] -> AMP [cytosol] + Decanoyl-CoA (n-C10:0CoA) [cytosol] + H+ [cytosol] + Diphosphate [cytosol] | several | - | EGW08282_1 | -
Dopamine transport via diffusion (extracellular to periplasm) | Dopamine [extracellular space] <-> Dopamine [periplasm] | several | - | - | -
DOPA transport  periplasm | Dopamine [periplasm] <-> Dopamine [cytosol] | several | - | - | -
Deoxyribose transport in via proton symporter | Deoxyribose [extracellular space] + H+ [extracellular space] -> Deoxyribose [cytosol] + H+ [cytosol] | several | - | - | -
D lactate transport via proton symport | H+ [extracellular space] + D-Lactate [extracellular space] -> H+ [cytosol] + D-Lactate [cytosol] | several | - | EGV94337_1 or EGV97641_1 or EGW03299_1 or EGW05427_1 or EGW06288_1 | -
Ethanolamine transport via diffusion  extracellular | Ethanolamine [extracellular space] <-> Ethanolamine [cytosol] | several | - | - | -
Fatty-acid-CoA ligase (dodecanoate transport via vectoral Co-A coupling) | ATP [cytosol] + CoA [cytosol] + Dodecanoate (n-C12:0) [periplasm] + H+ [periplasm] -> AMP [cytosol] + Dodecanoyl-CoA (n-C12:0CoA) [cytosol] + H+ [cytosol] + Diphosphate [cytosol] | several | - | EGW08282_1 | -
Fatty-acid-CoA ligase (tetradecanoate transport via vectoral Co-A coupling) | ATP [cytosol] + CoA [cytosol] + H+ [periplasm] + Tetradecanoate (n-C14:0) [periplasm] -> AMP [cytosol] + H+ [cytosol] + Diphosphate [cytosol] + Tetradecanoyl-CoA (n-C14:0CoA) [cytosol] | several | - | EGW08282_1 | -
Fatty-acid-CoA ligase (tetradecenoate transport via vectoral Co-A coupling) | ATP [cytosol] + CoA [cytosol] + H+ [periplasm] + Tetradecenoate (n-C14:1) [periplasm] -> AMP [cytosol] + H+ [cytosol] + Diphosphate [cytosol] + Tetradecenoyl-CoA (n-C14:1CoA) [cytosol] | several | - | EGW08282_1 | -
Fatty-acid-CoA ligase (hexadecanoate transport via vectoral Co-A coupling) | ATP [cytosol] + CoA [cytosol] + H+ [periplasm] + Hexadecanoate (n-C16:0) [periplasm] -> AMP [cytosol] + H+ [cytosol] + Palmitoyl-CoA (n-C16:0CoA) [cytosol] + Diphosphate [cytosol] | several | - | EGW08282_1 | -
Fatty-acid-CoA ligase (hexadecenoate transport via vectoral Co-A coupling) | ATP [cytosol] + CoA [cytosol] + H+ [periplasm] + Hexadecenoate (n-C16:1) [periplasm] -> AMP [cytosol] + H+ [cytosol] + Hexadecenoyl-CoA (n-C16:1CoA) [cytosol] + Diphosphate [cytosol] | several | - | EGW08282_1 | -
Fatty-acid-CoA ligase (octadecanoate transport via vectoral Co-A coupling) | ATP [cytosol] + CoA [cytosol] + H+ [periplasm] + Octadecanoate (n-C18:0) [periplasm] -> AMP [cytosol] + H+ [cytosol] + Diphosphate [cytosol] + Stearoyl-CoA (n-C18:0CoA) [cytosol] | several | - | EGW08282_1 | -
Fatty-acid-CoA ligase (octadecenoate transport via vectoral Co-A coupling) | ATP [cytosol] + CoA [cytosol] + H+ [periplasm] + Octadecenoate (n-C18:1) [periplasm] -> AMP [cytosol] + H+ [cytosol] + Octadecenoyl-CoA (n-C18:1CoA) [cytosol] + Diphosphate [cytosol] | several | - | EGW08282_1 | -
Iron (II) transport via ABC system | ATP [cytosol] + Fe2+ [extracellular space] + H2O [cytosol] -> ADP [cytosol] + Fe2+ [cytosol] + H+ [cytosol] + Phosphate [cytosol] | several | - | EGW02320_1 or EGW07107_1 or EGW11047_1 | -
Iron(II) transport out via antiport (periplasm) | Fe2+ [cytosol] + H+ [periplasm] + Potassium [periplasm] -> Fe2+ [periplasm] + H+ [cytosol] + Potassium [cytosol] | several | - | EGV95872_1 | -
Iron (II) transport via ABC system (GTP) (periplasm) | Fe2+ [periplasm] + GTP [cytosol] + H2O [cytosol] -> Fe2+ [cytosol] + GDP [cytosol] + H+ [cytosol] + Phosphate [cytosol] | several | - | EGV95685_1 | -
Iron (II) transport via ABC system (periplasm) | ATP [cytosol] + Fe2+ [periplasm] + H2O [cytosol] -> ADP [cytosol] + Fe2+ [cytosol] + H+ [cytosol] + Phosphate [cytosol] | several | - | EGV95685_1 or EGW00546_1 | -
Iron (II) transport via diffusion (extracellular to periplasm) | Fe2+ [extracellular space] <-> Fe2+ [periplasm] | several | - | EGV95685_1 | -
Iron (+2) transport in via permease (no H+) | Fe2+ [periplasm] -> Fe2+ [cytosol] | several | - | EGV92393_1 | -
Potassium transport via uniport (facilitated diffusion) | Potassium [extracellular space] <-> Potassium [cytosol] | several | - | EGV99647_1 or EGW07736_1 | -
Iron  II  transport | Fe2+ [extracellular space] -> Fe2+ [cytosol] | several | - | EGV98131_1 or EGW02320_1 | -
Ferric iron uptake, plasma membrane | Iron (Fe3+) [extracellular space] <-> Iron (Fe3+) [cytosol] | several | - | EGW10133_1 | -
Folate transport via proton simport | Folate [extracellular space] + H+ [extracellular space] -> Folate [cytosol] + H+ [cytosol] | several | - | EGV94340_1 | -
MNXR157477 | L-fuculose [extracellular space] + Phosphoenolpyruvate [cytosol] -> L-Fuculose 1-phosphate [cytosol] + Pyruvate [cytosol] | several | - | - | -
Glycero-3-phosphocholine transport via diffusion (extracellular to periplasm) | Sn-Glycero-3-phosphocholine [extracellular space] <-> Sn-Glycero-3-phosphocholine [periplasm] | several | - | - | -
Sn-glycerol-3-phosphocholine transport via ABC system (periplasm) | ATP [cytosol] + Sn-Glycero-3-phosphocholine [periplasm] + H2O [cytosol] -> ADP [cytosol] + Sn-Glycero-3-phosphocholine [cytosol] + H+ [cytosol] + Phosphate [cytosol] | several | - | - | -
Glycero-3-phosphoethanolamine transport via diffusion (extracellular to periplasm) | Sn-Glycero-3-phosphoethanolamine [extracellular space] <-> Sn-Glycero-3-phosphoethanolamine [periplasm] | several | - | - | -
Sn-glycerol-3-phosphoethanolamine transport via ABC system (periplasm) | ATP [cytosol] + Sn-Glycero-3-phosphoethanolamine [periplasm] + H2O [cytosol] -> ADP [cytosol] + Sn-Glycero-3-phosphoethanolamine [cytosol] + H+ [cytosol] + Phosphate [cytosol] | several | - | - | -
Glycerophoglycerol transport via diffusion (extracellular to periplasm) | Glycerophosphoglycerol [extracellular space] <-> Glycerophosphoglycerol [periplasm] | several | - | - | -
Sn-glycerol-3-phosphoglycerol transport via ABC system (periplasm) | ATP [cytosol] + Glycerophosphoglycerol [periplasm] + H2O [cytosol] -> ADP [cytosol] + Glycerophosphoglycerol [cytosol] + H+ [cytosol] + Phosphate [cytosol] | several | - | - | -
D-Galactarate transport (transport mechanism unknown - evidence from biolog data) | D-Galactarate [extracellular space] <-> D-Galactarate [cytosol] | several | - | - | -
MNXR178648 | Beta D-Galactose [extracellular space] + H+ [extracellular space] -> Beta D-Galactose [cytosol] + H+ [cytosol] | several | - | - | -
D-glucuronat transport via diffusion (extracellular to periplasm) | D-Glucuronate [extracellular space] <-> D-Glucuronate [periplasm] | several | - | - | -
D-glucuronate transport via proton symport, reversible (periplasm) | D-Glucuronate [periplasm] + H+ [periplasm] -> D-Glucuronate [cytosol] + H+ [cytosol] | several | - | EGV95596_1 | -
L-glutamine transport via ABC system | ATP [cytosol] + L-Glutamine [extracellular space] + H2O [cytosol] -> ADP [cytosol] + L-Glutamine [cytosol] + H+ [cytosol] + Phosphate [cytosol] | several | 3.6.3.21 | EGW01709_1 or EGW02833_1 or EGW09272_1 | -
Na+/glutamate symport (periplasm) | L-Glutamate [periplasm] + Sodium [periplasm] -> L-Glutamate [cytosol] + Sodium [cytosol] | several | - | - | -
4-aminobutyrate/glutamate antiport | 4-Aminobutanoate [cytosol] + L-Glutamate [extracellular space] <-> 4-Aminobutanoate [extracellular space] + L-Glutamate [cytosol] | several | - | - | -
4 aminobutyrate reversible transport in via proton symport | 4-Aminobutanoate [extracellular space] + H+ [extracellular space] -> 4-Aminobutanoate [cytosol] + H+ [cytosol] | several | - | EGW08829_1 or EGW08830_1 or EGW08831_1 | -
Glyceraldehyde facilitated diffusion | D-Glyceraldehyde [extracellular space] <-> D-Glyceraldehyde [cytosol] | several | - | - | -
Glycine betaine transport via proton antiport (periplasm) | Glycine betaine [cytosol] + H+ [periplasm] -> Glycine betaine [periplasm] + H+ [cytosol] | several | - | - | -
Glycine betaine transport via diffusion (extracellular to periplasm) | Glycine betaine [extracellular space] <-> Glycine betaine [periplasm] | several | - | - | -
Gly-Leu ABC transporters | ATP [cytosol] + Gly-Leu [extracellular space] + H2O [cytosol] -> ADP [cytosol] + Gly-Leu [cytosol] + Phosphate [cytosol] | several | - | - | -
Glycine reversible transport via proton symport | Glycine [extracellular space] + H+ [extracellular space] -> Glycine [cytosol] + H+ [cytosol] | several | - | EGW08829_1 or EGW08830_1 or EGW08831_1 | -
Glycine transport via sodium symport | Glycine [extracellular space] + Sodium [extracellular space] -> Glycine [cytosol] + Sodium [cytosol] | several | - | EGV95185_1 or EGV95189_1 or EGV95191_1 or EGV98884_1 or EGW01754_1 or EGW07533_1 or EGW07534_1 or EGW08102_1 or EGW08106_1 or EGW10894_1 | -
Glycerophosphodiester phosphodiesterase (Glycerophosphoglycerol) | Glycerophosphoglycerol [extracellular space] + H2O [cytosol] -> Glycerol 3-phosphate [cytosol] + Glycerol [cytosol] + H+ [cytosol] | several | - | EGW04277_1 or EGW09417_1 | -
Glutathione transport via diffusion (extracellular to periplasm) | Reduced glutathione [extracellular space] <-> Reduced glutathione [periplasm] | several | - | - | -
Guanine transport | Guanine [extracellular space] <-> Guanine [cytosol] | several | - | EGV95779_1 or EGV99338_1 or EGW01344_1 | -
H2O transport via diffusion | H2O [extracellular space] <-> H2O [cytosol] | several | - | EGV93597_1 or EGV93598_1 or EGV93599_1 or EGV95316_1 or EGV95870_1 or EGV97747_1 or EGV98118_1 or EGV99896_1 or EGW00410_1 or EGW00459_1 or EGW05192_1 or EGW05992_1 or EGW10991_1 or EGW12166_1 (can also be spontaneous) | -
H2O transport via diffusion (extracellular to periplasm) | H2O [extracellular space] <-> H2O [periplasm] | several | - | none (spontaneous) | -
H2O transport via diffusion (periplasm) | H2O [periplasm] <-> H2O [cytosol] | several | - | none (spontaneous) | -
H2s transport (diffusion) | Hydrogen sulfide [cytosol] <-> Hydrogen sulfide [extracellular space] | several | - | none (spontaneous) | -
Heme transport via ABC system | ATP [cytosol] + H2O [cytosol] + Protoheme [extracellular space] -> ADP [cytosol] + H+ [cytosol] + Protoheme [cytosol] + Phosphate [cytosol] | several | 3.6.3.41 | - | -
Heme transport | Protoheme [extracellular space] <-> Protoheme [cytosol] | several | - | EGV94340_1 or EGV99613_1 | -
L-histidine transport via diffusion (extracellular to periplasm) | L-Histidine [extracellular space] <-> L-Histidine [periplasm] | several | - | - | -
L-histidine transport via ABC system (periplasm) | ATP [cytosol] + H2O [cytosol] + L-Histidine [periplasm] -> ADP [cytosol] + H+ [cytosol] + L-Histidine [cytosol] + Phosphate [cytosol] | several | 3.6.3.21 | - | -
Ydroxyphenylacetate transport in via proton symporter | 4-Hydroxyphenylacetate [extracellular space] + H+ [extracellular space] -> 4-Hydroxyphenylacetate [cytosol] + H+ [cytosol] | several | - | - | -
Hexanoate transport via diffusion (extracellular to periplasm) | Hexanoate (n-C6:0) [extracellular space] <-> Hexanoate (n-C6:0) [periplasm] | several | - | - | -
Fatty-acid-CoA ligase (hexanoate transport via vectoral Co-A coupling) | ATP [cytosol] + CoA [cytosol] + H+ [periplasm] + Hexanoate (n-C6:0) [periplasm] -> AMP [cytosol] + H+ [cytosol] + Hexanoyl-CoA (n-C6:0CoA) [cytosol] + Diphosphate [cytosol] | several | - | EGW08282_1 | -
Hypoxanthine transport | Hypoxanthine [extracellular space] <-> Hypoxanthine [cytosol] | several | - | EGV95779_1 or EGV99338_1 | -
L isoleucine reversible transport via proton symport | H+ [extracellular space] + L-Isoleucine [extracellular space] -> H+ [cytosol] + L-Isoleucine [cytosol] | several | - | - | -
Indole 3 acetic acid export  periplasm | H+ [periplasm] + Indole 3 acetate [cytosol] -> H+ [cytosol] + Indole 3 acetate [periplasm] | several | - | - | -
Indole 3 acetate transport  exterior | Indole 3 acetate [periplasm] <-> Indole 3 acetate [extracellular space] | several | - | - | -

Subsystem: Transport